213810.4 (emmamglass/ProbioticsAndWomensHealth): Methane metabolism
Organism: Ruminococcus champanellensis 18P13 = JCM 17042
6 reactions and 10 genes.
The model file names no subsystems; reactions are grouped by the subsystem or pathway that their identifiers have in BiGG, VMH, KEGG or MetaCyc, so a group may be only a fragment of its pathway.
The model names genes by KEGG entries, such as rch:RUM_09960. These are probably homologs, not this organism's own genes.

reaction | equation | compartment | EC | gene rule | PMID
Fructose-Bisphosphate Aldolase, Putative | Glycerone-phosphate + Glyceraldehyde3-phosphate ⇌ D-fructose-1,6-bisphosphate | cytosol | 4.1.2.13 | rch:RUM_09960 | -
Phosphofructokinase | ATP + D-fructose-6-phosphate ⇌ ADP + H+ + D-fructose-1,6-bisphosphate | cytosol | 2.7.1.11 | rch:RUM_16690 or rch:RUM_20830 or esr:ES1_17320 | -
Methylamine:L-glutamate N-methyltransferase | Methanamine + L-Glutamate ⇌ N-Methyl-L-glutamate + NH3 | cytosol | 2.1.1.21 | mfv:Mfer_1106 or iis:EYM_06730 | -
5,10-methylenetetrahydromethanopterin:glycine hydroxymethyltransferase | H4MPT + L-Serine ⇌ 5,10-Methylenetetrahydromethanopterin + H2O + Glycine | cytosol | 2.1.2.-, 2.1.2.1 | rch:RUM_00310 | -
Formate dehydrogenase (NADP+) | NADP + Formate → NADPH + CO2 | cytosol | 1.17.1.10, 1.2.1.43 | dgi:Desgi_0792 or dsa:Desal_1735 | -
carbon-monoxide,water:ferredoxin oxidoreductase | CO2 + 3 H+ + Reducedferredoxin ⇌ H2O + CO + Oxidizedferredoxin | cytosol | 1.2.7.4 | rch:RUM_02430 | -